AGORA2 Lachnospira nov ERR1022394: Sulfur metabolism
Organism: Lachnospira nov ERR1022394
3 reactions and 5 genes.
Reactions are grouped by the subsystem they have in other AGORA2 strains.

reaction | equation | compartment | EC | gene rule | PMID
AMP,sulfite:(FAD) oxidoreductase | AMP + Flavin adenine dinucleotide oxidized + 2 proton + Sulfite <=> 5-adenylyl sulfate(2-) + Flavin adenine dinucleotide reduced | cytoplasm | 1.8.99.2 | ERR1022394.contigs.RAST.CDS.2103 and ERR1022394.contigs.RAST.CDS.2104 | -
Sulfate adenyltransferase | ATP + GTP + Water + sulfate => 5-adenylyl sulfate(2-) + GDP + hydrogenphosphate + Diphosphate | cytoplasm | 2.7.7.4 | ERR1022394.contigs.RAST.CDS.2101 and ERR1022394.contigs.RAST.CDS.2102 | -
Thioredoxin reductase (EC 1.8.1.9) | proton + Nicotinamide adenine dinucleotide phosphate - reduced + Oxidized thioredoxin <=> Nicotinamide adenine dinucleotide phosphate + Reduced thioredoxin | cytoplasm | 1.8.1.9 | ERR1022394.contigs.RAST.CDS.1611 | -